De Novo Triacylglycerol Biosynthesis TG(i-21:0/12:0/12:0) (SMP0111276, PW112319)

Organism: Bos taurus
Category: Metabolite Pathway / Metabolic
Propagated by homology from SMP0040738

Summary:
A triglyceride (TG, triacylglycerol, TAG, or triacylglyceride) is an ester derived from glycerol and three fatty acids. Triglycerides are the main constituents of body fat in humans and other animals, as well as vegetable fat. They are also present in the blood to enable the bidirectional transference of adipose fat and blood glucose from the liver, and are a major component of human skin oils (Wikipedia). De novo biosynthesis of triglycerides is also known as the phosphatidic acid pathway, and it is mainly associated with the liver and adipose tissue. All membrane-localized enzymes are coloured dark green in the image. First, dihydroxyacetone phosphate (or glycerone phosphate) from glycolysis is used by the cytosolic enzyme glycerol-3-phosphate dehydrogenase [NAD(+)] to synthesize sn-glycerol 3-phosphate. Second, the mitochondrial outer membrane enzyme glycerol-3-phosphate acyltransferase esterifies an acyl-group to the sn-1 position of sn-glycerol 3-phosphate to form 1-acyl-sn-glycerol 3-phosphate (lysophosphatidic acid or LPA). The next three steps are localized to the endoplasmic reticulum membrane. The enzyme 1-acyl-sn-glycerol-3-phosphate acyltransferase converts LPA into phosphatidic acid (1,2-diacyl-sn-glycerol 3-phosphate) by esterifying an acyl-group to the sn-2 position of the glycerol backbone. Next, magnesium-dependent phosphatidate phosphatase catalyzes the conversion of phosphatidic acid into diacylglycerol. Last, the enzyme diacylglycerol O-acyltransferase synthesizes triacylglycerol from diacylglycerol and a fatty acyl-CoA.

Reactions:
1. NADH + Dihydroxyacetone phosphate + Hydrogen Ion => NAD + Glycerol 3-phosphate; catalyst: Glycerol-3-phosphate dehydrogenase [NAD(+)], cytoplasmic (GPD1)
2. Isoheneicosanoyl-CoA + Glycerol 3-phosphate => Coenzyme A + LPA(i-21:0/0:0); catalyst: Dihydroxyacetone phosphate acyltransferase (GNPAT)
3. Transport: LPA(i-21:0/0:0) [Mitochondrial Outer Membrane] => LPA(i-21:0/0:0) [Endoplasmic Reticulum Membrane]
4. LPA(i-21:0/0:0) + Lauroyl-CoA => Coenzyme A + PA(i-21:0/12:0); catalyst: 1-acyl-sn-glycerol-3-phosphate acyltransferase alpha (AGPAT1)
5. Water + PA(i-21:0/12:0) => DG(i-21:0/12:0/0:0) + Phosphate; catalyst: Lipin 1 (LPIN1)
6. DG(i-21:0/12:0/0:0) + Lauroyl-CoA => Coenzyme A + TG(i-21:0/12:0/12:0); catalyst: Diacylglycerol O-acyltransferase 1 (DGAT1)

Linked pathways:
Glycolysis via Dihydroxyacetone phosphate

Proteins:
Glycerol-3-phosphate dehydrogenase [NAD(+)], cytoplasmic (GPD1, Q5EA88); Dihydroxyacetone phosphate acyltransferase (GNPAT, A4IF87); Lipin 1 (LPIN1, E1BPE8); Diacylglycerol O-acyltransferase 1 (DGAT1, Q8MK44); 1-acyl-sn-glycerol-3-phosphate acyltransferase alpha (AGPAT1, Q95JH2)

Metabolites:
Coenzyme A; DG(i-21:0/12:0/0:0); Dihydroxyacetone phosphate; Glycerol 3-phosphate; Hydrogen Ion; Isoheneicosanoyl-CoA; LPA(i-21:0/0:0); Lauroyl-CoA; NAD; NADH; PA(i-21:0/12:0); Phosphate; TG(i-21:0/12:0/12:0); Water

References:
PMID 8944226, PMID 16305752, PMID 11860120, PMID 19393038, PMID 11827942, PMID 12077321